Pathway: Valine, leucine and isoleucine biosynthesis - Rhodococcus sp. PD04
KEGG pathway rhpd00290
Organism: Rhodococcus sp. PD04 (Prokaryotes > Bacteria > Actinomycetota > Rhodococcus)
The steps and any description are KEGG's general ones. This genome's genes are matched to them by orthology.
Only part of this genome's gene assignments is listed here.
Class: Metabolism > Amino acid metabolism

## Valine/isoleucine biosynthesis, pyruvate => valine / 2-oxobutanoate => isoleucine (module M00019, complete in this genome)
1. Pyruvate => (S)-2-Acetolactate. (S)-2-Acetolactate + CO2 <=> 2 Pyruvate (R00226, EC 2.2.1.6). Catalysed by acetolactate synthase I/II/III large subunit: U9J23_15435; acetolactate synthase I/III small subunit: ilvN (U9J23_15430).
2. (S)-2-Acetolactate <=> 3-Hydroxy-3-methyl-2-oxobutanoic acid (R05071, EC 1.1.1.86). Catalysed by ketol-acid reductoisomerase: ilvC (U9J23_15425).
3. 3-Hydroxy-3-methyl-2-oxobutanoic acid <=> (R)-2,3-Dihydroxy-3-methylbutanoate. (R)-2,3-Dihydroxy-3-methylbutanoate + NADP+ <=> 3-Hydroxy-3-methyl-2-oxobutanoic acid + NADPH + H+ (R04440, EC 1.1.1.86). Catalysed by ketol-acid reductoisomerase: ilvC.
Alternative to steps 2-3: (S)-2-Acetolactate => (R)-2,3-Dihydroxy-3-methylbutanoate. (R)-2,3-Dihydroxy-3-methylbutanoate + NADP+ <=> (S)-2-Acetolactate + NADPH + H+ (R04439, EC 1.1.1.86). Catalysed by ketol-acid reductoisomerase: ilvC.
4. (R)-2,3-Dihydroxy-3-methylbutanoate => 3-Methyl-2-oxobutanoic acid. (R)-2,3-Dihydroxy-3-methylbutanoate <=> 3-Methyl-2-oxobutanoic acid + H2O (R04441, EC 4.2.1.9). Catalysed by dihydroxy-acid dehydratase: ilvD (U9J23_15445), ilvD (U9J23_21710).
5. 3-Methyl-2-oxobutanoic acid => L-Valine. L-Valine + 2-Oxoglutarate <=> 3-Methyl-2-oxobutanoic acid + L-Glutamate (R01214, EC 2.6.1.42). Catalysed by branched-chain amino acid aminotransferase: U9J23_14710.
6. New starting compound: 2-Oxobutanoate => (S)-2-Aceto-2-hydroxybutanoate. Pyruvate + 2-Oxobutanoate <=> (S)-2-Aceto-2-hydroxybutanoate + CO2 (R08648, EC 2.2.1.6). Catalysed by acetolactate synthase I/II/III large subunit: U9J23_15435; acetolactate synthase I/III small subunit: ilvN.
7. (S)-2-Aceto-2-hydroxybutanoate <=> (R)-3-Hydroxy-3-methyl-2-oxopentanoate (R05069, EC 1.1.1.86). Catalysed by ketol-acid reductoisomerase: ilvC.
8. (R)-3-Hydroxy-3-methyl-2-oxopentanoate <=> (R)-2,3-Dihydroxy-3-methylpentanoate. (R)-2,3-Dihydroxy-3-methylpentanoate + NADP+ <=> (R)-3-Hydroxy-3-methyl-2-oxopentanoate + NADPH + H+ (R05068, EC 1.1.1.86). Catalysed by ketol-acid reductoisomerase: ilvC.
9. (R)-2,3-Dihydroxy-3-methylpentanoate => (S)-3-Methyl-2-oxopentanoic acid. (R)-2,3-Dihydroxy-3-methylpentanoate <=> (S)-3-Methyl-2-oxopentanoic acid + H2O (R05070, EC 4.2.1.9). Catalysed by dihydroxy-acid dehydratase: ilvD.
10. (S)-3-Methyl-2-oxopentanoic acid => L-Isoleucine. L-Isoleucine + 2-Oxoglutarate <=> (S)-3-Methyl-2-oxopentanoic acid + L-Glutamate (R02199, EC 2.6.1.42). Catalysed by branched-chain amino acid aminotransferase: U9J23_14710.

## Leucine biosynthesis, 2-oxoisovalerate => 2-oxoisocaproate (module M00432, complete in this genome)
1. 3-Methyl-2-oxobutanoic acid + Acetyl-CoA => alpha-Isopropylmalate. alpha-Isopropylmalate + CoA <=> Acetyl-CoA + 3-Methyl-2-oxobutanoic acid + H2O (R01213, EC 2.3.3.13). Catalysed by 2-isopropylmalate synthase: leuA (U9J23_01950).
2. alpha-Isopropylmalate <=> (2R,3S)-3-Isopropylmalate. alpha-Isopropylmalate <=> 2-Isopropylmaleate + H2O (R03968, EC 4.2.1.33). Catalysed by 3-isopropylmalate/(R)-2-methylmalate dehydratase large subunit: leuC (U9J23_15365); 3-isopropylmalate/(R)-2-methylmalate dehydratase small subunit: leuD (U9J23_15360). Then: (2R,3S)-3-Isopropylmalate <=> 2-Isopropylmaleate + H2O (R04001, EC 4.2.1.33). Catalysed by 3-isopropylmalate/(R)-2-methylmalate dehydratase large subunit: leuC; 3-isopropylmalate/(R)-2-methylmalate dehydratase small subunit: leuD.
3. (2R,3S)-3-Isopropylmalate => 4-Methyl-2-oxopentanoate. (2R,3S)-3-Isopropylmalate + NAD+ <=> (2S)-2-Isopropyl-3-oxosuccinate + NADH + H+ (R04426, EC 1.1.1.85). Catalysed by 3-isopropylmalate dehydrogenase: U9J23_13715, U9J23_15410. Then: 4-Methyl-2-oxopentanoate + CO2 <=> (2S)-2-Isopropyl-3-oxosuccinate (R01652). Non-enzymatic.

## Isoleucine biosynthesis, pyruvate => 2-oxobutanoate (module M00535, partly present)
1. Pyruvate => (R)-2-Methylmalate. Reaction R07399.
2. (R)-2-Methylmalate => 2-Methylmaleate. (R)-2-Methylmalate <=> 2-Methylmaleate + H2O (R03896, EC 4.2.1.35). Catalysed by 3-isopropylmalate/(R)-2-methylmalate dehydratase large subunit: leuC; 3-isopropylmalate/(R)-2-methylmalate dehydratase small subunit: leuD.
3. 2-Methylmaleate => D-erythro-3-Methylmalate. 2-Methylmaleate + H2O <=> D-erythro-3-Methylmalate (R03898, EC 4.2.1.35). Catalysed by 3-isopropylmalate/(R)-2-methylmalate dehydratase large subunit: leuC; 3-isopropylmalate/(R)-2-methylmalate dehydratase small subunit: leuD.
4. D-erythro-3-Methylmalate => 2-Oxobutanoate. 2-Oxobutanoate + CO2 + NADH + H+ <=> D-erythro-3-Methylmalate + NAD+ (R00994, EC 1.1.1.85). Catalysed by 3-isopropylmalate dehydrogenase: U9J23_13715, U9J23_15410.

## Further reactions
L-Threonine => 2-Oxobutanoate. L-Threonine <=> 2-Oxobutanoate + Ammonia (R00996, EC 4.3.1.19). Catalysed by threonine dehydratase: U9J23_12255, ilvA (U9J23_14330).
3-Methyl-2-oxobutanoic acid <=> L-Valine. L-Valine + Pyruvate <=> 3-Methyl-2-oxobutanoic acid + L-Alanine (R01215, EC 2.6.1.66). Catalysed by alanine-synthesizing transaminase: U9J23_19720.
L-Leucine <=> 4-Methyl-2-oxopentanoate. L-Leucine + 2-Oxoglutarate <=> 4-Methyl-2-oxopentanoate + L-Glutamate (R01090, EC 2.6.1.42). Catalysed by branched-chain amino acid aminotransferase: U9J23_14710.

## Modules complete in this genome
Valine/isoleucine biosynthesis, pyruvate => valine / 2-oxobutanoate => isoleucine (M00019)
Isoleucine biosynthesis, threonine => 2-oxobutanoate => isoleucine (M00570)
Leucine biosynthesis, 2-oxoisovalerate => 2-oxoisocaproate (M00432)
